One subsystem of AGORA2 Staphylococcus epidermidis VCU109, a genome-scale metabolic model of Staphylococcus epidermidis VCU109, version 2.01: 9 reactions and 12 genes.

reaction | equation | compartment | EC | gene rule | PMID
D-Arabinonate hydro-lyase | D-Arabinonate <-> 2-Dehydro-3-deoxy-D-xylonate + Water | cytosol | - | EQW00_RS08755 [WP_001831657.1] | -
L-arabinitol:NADP oxidoreductase | L-arabinitol + Nicotinamide adenine dinucleotide phosphate <-> L-arabinose + proton + Nicotinamide adenine dinucleotide phosphate - reduced | cytosol | 1.1.1.21 | SEVCU107_RS03100 or SEVCU107_RS06280 | -
L-arabinose isomerase | L-arabinose <-> L-Ribulose | cytosol | 5.3.1.4 | WP_001829908.1 or SEVCU107_RS10780 | -
2-dehydro-3-deoxygluconokinase | 2-Dehydro-3-deoxy-D-gluconate + ATP -> 2-Dehydro-3-deoxy-D-gluconate 6-phosphate + ADP + proton | cytosol | 2.7.1.178, 2.7.1.45 | SEVCU107_RS04845 | -
D ribose aldose ketose isomerase | D-ribose <-> D-ribulose | cytosol | - | SEVCU107_RS04495 | -
L-Galactono-1,4-lactone:oxygen 3-oxidoreductase | L-Galactono-1,4-lactone + O2 <-> L-ascorbate + Hydrogen peroxide + proton | cytosol | - | WP_001829834.1 | -
ATP:D-galacturonate 1-phosphotransferase | ATP + D-Galacturonate <-> ADP + D-Galacturonate 1-phosphate | cytosol | - | udk [WP_001830824.1] | -
L-ribulose-5-phosphate 3-epimerase | L-Ribulose 5-phosphate <-> L-Xylulose 5-phosphate | cytosol | 5.1.3.22, 5.-.-.- | 904330.3.843_38.peg | -
xylose isomerase | aldehydo-D-xylose <-> D-xylulose | cytosol | 5.3.1.5 | SEVCU107_RS08845 or WP_002439071.1 | -

Subsystem: Pentose and glucuronate interconversions